AGORA2 Staphylococcus aureus VH221: Fatty acid oxidation
Organism: Staphylococcus aureus VH221
9 reactions and 8 genes.

1. acetyl-CoA C-acyltransferase (butanoyl-CoA) (r), EC 2.3.1.16
   Acetyl-CoA + Butanoyl-CoA ⇌ 3-Oxohexanoyl-CoA + Coenzyme A  (cytosol)
   Genes: (G351_RS0110790 or G351_RS0104155 or G351_RS0104670) or (G351_RS0104670 or G351_RS0110790)

2. acetyl-CoA C-acyltransferase (hexanoyl-CoA) (r), EC 2.3.1.16
   Acetyl-CoA + Hexanoyl-CoA (n-C6:0CoA) ⇌ 3-Oxooctanoyl-CoA + Coenzyme A  (cytosol)
   Genes: G351_RS0104155 or G351_RS0110790 or G351_RS0104670

3. acetyl-CoA C-acyltransferase (octanoyl-CoA) (r), EC 2.3.1.16
   Acetyl-CoA + Octanoyl-CoA (n-C8:0CoA) ⇌ 3-Oxodecanoyl-CoA + Coenzyme A  (cytosol)
   Genes: G351_RS0104670 or G351_RS0110790 or G351_RS0104155

4. acetyl-CoA C-acyltransferase (decanoyl-CoA) (r), EC 2.3.1.16
   Acetyl-CoA + Decanoyl-CoA (n-C10:0CoA) ⇌ 3-Oxododecanoyl-CoA + Coenzyme A  (cytosol)
   Genes: G351_RS0104155 or G351_RS0110790 or G351_RS0104670

5. acetyl-CoA C-acyltransferase (dodecanoyl-CoA) (r), EC 2.3.1.16
   Acetyl-CoA + Dodecanoyl-CoA (n-C12:0CoA) ⇌ 3-Oxotetradecanoyl-CoA + Coenzyme A  (cytosol)
   Genes: G351_RS0104670 or G351_RS0110790 or G351_RS0104155

6. acetyl-CoA C-acyltransferase (tetradecanoyl-CoA) (r), EC 2.3.1.16
   Acetyl-CoA + Tetradecanoyl-CoA (n-C14:0CoA) ⇌ 3-oxopalmitoyl-CoA(4-) + Coenzyme A  (cytosol)
   Genes: G351_RS0104670 or G351_RS0104155 or G351_RS0110790

7. Acetyl Coenzyme A Carboxylase, EC 6.4.1.2
   Acetyl-CoA + ATP + Bicarbonate → ADP + proton + Malonyl-CoA + hydrogenphosphate  (cytosol)
   Genes: G351_RS0101415 or G351_RS0101420

8. Malonyl Coenzyme A-Acp Transacylase, EC 2.3.1.85
   acyl carrier protein + Malonyl-CoA ⇌ Coenzyme A + Malonyl-[acyl-carrier protein]  (cytosol)
   Genes: G351_RS0105845

9. Acetyl Coenzyme A Acp Transacylase, EC 2.3.1.38
   acyl carrier protein + Acetyl-CoA ⇌ Acetyl-ACP + Coenzyme A  (cytosol)
   Genes: G351_RS0110925 and G351_RS0110920